E. coli iJR904 (bioasp/meneco-pp): Folate Metabolism
Organism: an organism or community that the file does not name
5 reactions.
The model file names no subsystems; reactions are grouped by the subsystem or pathway that their identifiers have in BiGG, VMH, KEGG or MetaCyc, so a group may be only a fragment of its pathway.

- Dihydroneopterin → Glycolaldehyde + 6-hydroxymethyl dihydropterin in the cytosol. DHNPA2, no gene assigned.
- Glycolaldehyde + H2O + NAD+ → 2 H+ + Glycolate C2H3O3 + NADH in the cytosol. Glycolaldehyde dehydrogenase (EC 1.2.1.21), no gene assigned.
- 10-Formyltetrahydrofolate + H2O → H+ + 5,6,7,8-Tetrahydrofolate + Formate in the cytosol. Formyltetrahydrofolate deformylase (EC 3.5.1.10), no gene assigned.
- 5,10-Methylenetetrahydrofolate + NADP+ ⇌ 5,10-Methenyltetrahydrofolate + H+ + NADPH in the cytosol. Methylenetetrahydrofolate dehydrogenase (NADP) (EC 1.5.1.5), no gene assigned.
- H+ + 5,10-Methylenetetrahydrofolate + NADH → NAD+ + 5-Methyltetrahydrofolate in the cytosol. 5,10-methylenetetrahydrofolate reductase (NADH) (EC 1.5.1.20), no gene assigned.